One subsystem of 263.91 (emmamglass/PATHGENN), a genome-scale metabolic model of Francisella tularensis: 19 reactions and 33 genes.
The model file names no subsystems; reactions are grouped by the subsystem or pathway that their identifiers have in BiGG, VMH, KEGG or MetaCyc, so a group may be only a fragment of its pathway.
The model names genes by KEGG entries, such as ftn:FTN_0127. These are probably homologs, not this organism's own genes.

1. Succinate-Semialdehyde Dehydrogenase (Nad(P)+), EC 1.2.1.16, 1.2.1.79
   4-Oxobutanoate + H2O + NADP <=> NADPH + Succinate + 2 H+  (cytosol)
   Genes: ftn:FTN_0127 or ftq:RO31_2086 or ftd:AS84_587

2. Succinate-semialdehyde dehydrogenase, EC 1.2.1.16, 1.2.1.24
   H2O + NAD + 4-Oxobutanoate <=> NADH + Succinate + 2 H+  (cytosol)
   Genes: ftn:FTN_0127 or ftq:RO31_2086 or ftd:AS84_587

3. 2-Oxosuccinamate amidohydrolase, EC 3.5.1.-, 3.5.1.3
   2-Oxosuccinamate + H2O <=> NH3 + Oxaloacetate  (cytosol)
   Genes: hgn:E6W36_08880 or fcn:FN3523_1457 or ftl:FTL_0644

4. 2-oxoglutarate-glutamate aminotransferase, EC 2.6.1.1
   2-Oxoglutarate + L-Aspartate <=> L-Glutamate + Oxaloacetate  (cytosol)
   Genes: fto:X557_04210 or ftl:FTL_0387

5. GOGAT, EC 1.4.1.13
   NADP + 2 L-Glutamate <=> NADPH + 2-Oxoglutarate + L-Glutamine + H+  (cytosol)
   Genes: cex:CSE_04160

6. Glutamate Dehydrogenase 2, EC 1.4.1.3, 1.4.1.4
   H2O + NADP + L-Glutamate <=> NADPH + NH3 + 2-Oxoglutarate + H+  (cytosol)
   Genes: cex:CSE_04160 or ftw:FTW_0766

7. 2-Oxoglutaramate amidohydrolase, EC 3.5.1.-, 3.5.1.111, 3.5.1.3
   2-Oxoglutaramate + H2O <=> NH3 + 2-Oxoglutarate  (cytosol)
   Genes: hgn:E6W36_08880 or fcn:FN3523_1457 or ftl:FTL_0644

8. GLUN, EC 3.5.1.2, 3.5.1.38, 6.3.5.4
   H2O + L-Glutamine => NH3 + L-Glutamate  (cytosol)
   Genes: amyt:AMYT_0887 or fto:X557_09730 or ftl:FTL_0029 or bpb:bpr_I2540 or haxi:HAALTHF_04080n or ftu:FTT_1663

9. Glucosamine--Fructose-6-Phosphate Aminotransferase (Isomerizing), EC 2.6.1.16
   L-Glutamine + D-fructose-6-phosphate <=> D-Glucosamine phosphate + L-Glutamate  (cytosol)
   Genes: ftw:FTW_1130 or ftl:FTL_0454

10. GLUDC, EC 4.1.1.15
   L-Glutamate + H+ => GABA + CO2  (cytosol)
   Genes: ftw:FTW_0076 or ftl:FTL_1863

11. (S)-1-Pyrroline-5-Carboxylate:Nadp+ Oxidoreductase, EC 1.5.1.12
   2 H2O + NADP + 1-Pyrroline-5-carboxylate <=> NADPH + L-Glutamate + H+  (cytosol)
   Genes: fth:FTH_0799

12. 1-Pyrroline-5-Carboxylate Dehydrogenase, EC 1.5.1.12
   2 H2O + NAD + 1-Pyrroline-5-carboxylate <=> NADH + L-Glutamate + H+  (cytosol)
   Genes: fth:FTH_0799

13. Glutamate-Ammonia Ligase, EC 6.3.1.2
   ATP + NH3 + L-Glutamate => ADP + Phosphate + L-Glutamine + H+  (cytosol)
   Genes: ftl:FTL_1899

14. AS, EC 6.3.5.4
   H2O + ATP + L-Aspartate + L-Glutamine => PPi + AMP + L-Glutamate + 2 H+ + L-Asparagine  (cytosol)
   Genes: ftl:FTL_0600

15. ASNN, EC 3.5.1.1, 3.5.1.38
   L-Asparagine + H2O => NH3 + L-Aspartate  (cytosol)
   Genes: fpj:LA02_1862 or fth:FTH_1511 or ftl:FTL_0855 or fth:FTH_1546 or ftw:FTW_1606 or fto:X557_07350

16. L-Aspartate 4-Carboxy-Lyase (L-Alanine-Forming), EC 4.1.1.12
   L-Aspartate + H+ => CO2 + L-Alanine  (cytosol)
   Genes: ftw:FTW_1358 or fth:FTH_0320

17. L-ASPARTATE-OXIDASE-RXN, EC 1.4.3.16, 1.4.3.2
   H2O + O2 + L-Aspartate => NH3 + H2O2 + Oxaloacetate  (cytosol)
   Genes: ftl:FTL_1388

18. L-Citrulline:L-aspartate ligase (AMP-forming), EC 6.3.4.5
   ATP + L-Aspartate + Citrulline => PPi + AMP + 2 H+ + L-Argininosuccinate  (cytosol)

19. 2-(Nomega-L-arginino)succinate arginine-lyase (fumarate-forming), EC 4.3.2.1
   L-Argininosuccinate <=> L-Arginine + Fumarate  (cytosol)
   Genes: dav:DESACE_00540

Subsystem: Alanine, aspartate and glutamate metabolism